Valine, leucine and isoleucine degradation in an organism or community that the file does not name
Subsystem of FNED7-bin-9 (celawson87/reverseEcology), a genome-scale metabolic model of an organism or community that the file does not name. It holds 10 reactions and 8 genes.
The model file names no subsystems; reactions are grouped by the subsystem or pathway that their identifiers have in BiGG, VMH, KEGG or MetaCyc, so a group may be only a fragment of its pathway.

- Dihydrolipoamide + Isobutyryl-CoA <-> CoA + S-(2-Methylpropionyl)-dihydrolipoamide in the cytosol. 2 methylpropanoyl CoA enzyme N6 dihydrolipoyllysine S 2 methylpropanoyltransferase (EC 2.3.1.168), encoded by FNED7-bin-9_CDS_1477 or FNED7-bin-9_CDS_2254.
- 2-Oxoglutarate + L-Isoleucine <-> L-Glutamate + 3MOP in the cytosol. L-Isoleucine:2-oxoglutarate aminotransferase (EC 2.6.1.42), encoded by FNED7-bin-9_CDS_1994.
- 2-Oxoglutarate + L-Valine <-> L-Glutamate + 3-Methyl-2-oxobutanoate in the cytosol. L-Valine:2-oxoglutarate aminotransferase (EC 2.6.1.42, 2.6.1.6), encoded by FNED7-bin-9_CDS_1994.
- 2-Oxoglutarate + L-Leucine <-> L-Glutamate + 4MOP in the cytosol. L-Leucine:2-oxoglutarate aminotransferase (EC 2.6.1.42, 2.6.1.6, 2.6.1.67), encoded by FNED7-bin-9_CDS_1994.
- H2O + Methacrylyl-CoA <-> (S)-3-Hydroxyisobutyryl-CoA in the cytosol. (S)-3-Hydroxyisobutyryl-CoA hydro-lyase (EC 4.2.1.17), encoded by FNED7-bin-9_CDS_1456 or FNED7-bin-9_CDS_2276.
- 2-methyl-3-hydroxy-butyryl-CoA <-> H2O + Tiglyl-CoA in the cytosol. (2S,3S)-3-Hydroxy-2-methylbutanoyl-CoA hydro-liase (EC 4.2.1.17), encoded by FNED7-bin-9_CDS_1456 or FNED7-bin-9_CDS_2276.
- Dihydrolipoamide + Isovaleryl-CoA <-> CoA + S-(3-Methylbutanoyl)-dihydrolipoamide-E in the cytosol. 3 methylbutanoyl CoA enzyme N6 dihydrolipoyllysine S 3 methylbutanoyltransferase (EC 2.3.1.168), encoded by FNED7-bin-9_CDS_2254 or FNED7-bin-9_CDS_1477.
- L-Leucine <-> L-beta-Leucine in the cytosol. (2S)-alpha-Leucine 2,3-aminomutase (EC 5.4.3.7), encoded by FNED7-bin-9_CDS_1727.
- Acetyl-CoA + Propionyl-CoA <-> CoA + 2-Methylacetoacetyl-CoA in the cytosol. acetyl CoA propanoyl CoA 2 C acetyltransferase (EC 2.3.1.16, 2.3.1.9), encoded by FNED7-bin-9_CDS_2302 or FNED7-bin-9_CDS_1438.
- Dihydrolipoamide + 2-Methylbutyryl-CoA <-> CoA + S-(2-Methylbutanoyl)-dihydrolipoamide-E in the cytosol. S 2 methylbutanoyl CoA enzyme N6 dihydrolipoyllysine S 2 methylbutanoyltransferase (EC 2.3.1.168), encoded by FNED7-bin-9_CDS_2254 or FNED7-bin-9_CDS_1477.

Genes: FNED7-bin-9_CDS_1477, FNED7-bin-9_CDS_2254, FNED7-bin-9_CDS_1994, FNED7-bin-9_CDS_1456, FNED7-bin-9_CDS_2276, FNED7-bin-9_CDS_1727, FNED7-bin-9_CDS_2302, FNED7-bin-9_CDS_1438